NparisiiERTm1 (maureencarey/paradigm): Transport, extracellular
Organism: an organism or community that the file does not name
61 reactions and 5 genes.
The model file names no subsystems; reactions are grouped by the subsystem or pathway that their identifiers have in BiGG, VMH, KEGG or MetaCyc, so a group may be only a fragment of its pathway.

1. Ergosterol reversible transport
   Ergosterol [extracellular] -> Ergosterol [cytoplasm]
   Genes: NEPG_02138-t26_1-p1

2. Zymosterol reversible transport
   Zymosterol [extracellular] -> Zymosterol [cytoplasm]
   Genes: NEPG_02138-t26_1-p1

3. CAATPS
   ATP [cytoplasm] + 2 Calcium [cytoplasm] + H2O [cytoplasm] -> ADP [cytoplasm] + 2 Calcium [extracellular] + H+ [extracellular] + Phosphate [cytoplasm]
   Genes: NEPG_01982-t26_1-p1

4. Aminophospholipid translocase (pe1801829Z12Z), extracellular
   ATP [cytoplasm] + H2O [cytoplasm] + Phosphatidylethanolamine (18:0/18:2(9Z,12Z)) [cytoplasm] -> ADP [cytoplasm] + H+ [cytoplasm] + Phosphatidylethanolamine (18:0/18:2(9Z,12Z)) [extracellular] + Phosphate [cytoplasm]
   Genes: NEPG_00976-t26_1-p1

5. Aminophospholipid translocase (pe18111Z1829Z12Z), extracellular
   ATP [cytoplasm] + H2O [cytoplasm] + Phosphatidylethanolamine (18:1(11Z)/18:2(9Z,12Z)) [cytoplasm] -> ADP [cytoplasm] + H+ [cytoplasm] + Phosphatidylethanolamine (18:1(11Z)/18:2(9Z,12Z)) [extracellular] + Phosphate [cytoplasm]
   Genes: NEPG_00976-t26_1-p1

6. Aminophospholipid translocase (pe18111Z1835Z9Z12Z), extracellular
   ATP [cytoplasm] + H2O [cytoplasm] + Phosphatidylethanolamine (18:1(11Z)/18:3(5Z,9Z,12Z)) [cytoplasm] -> ADP [cytoplasm] + H+ [cytoplasm] + Phosphatidylethanolamine (18:1(11Z)/18:3(5Z,9Z,12Z)) [extracellular] + Phosphate [cytoplasm]
   Genes: NEPG_00976-t26_1-p1

7. Aminophospholipid translocase (pe1819Z1819Z), extracellular
   ATP [cytoplasm] + H2O [cytoplasm] + Phosphatidylethanolamine (18:1(9Z)/18:1(9Z)) [cytoplasm] -> ADP [cytoplasm] + H+ [cytoplasm] + Phosphatidylethanolamine (18:1(9Z)/18:1(9Z)) [extracellular] + Phosphate [cytoplasm]
   Genes: NEPG_00976-t26_1-p1

8. Aminophospholipid translocase (pe1819Z1845Z9Z12Z15Z), extracellular
   ATP [cytoplasm] + H2O [cytoplasm] + Phosphatidylethanolamine (18:1(9Z)/18:4(5Z,9Z,12Z,15Z)) [cytoplasm] -> ADP [cytoplasm] + H+ [cytoplasm] + Phosphatidylethanolamine (18:1(9Z)/18:4(5Z,9Z,12Z,15Z)) [extracellular] + Phosphate [cytoplasm]
   Genes: NEPG_00976-t26_1-p1

9. Aminophospholipid translocase (pgp18111Z160), extracellular
   ATP [cytoplasm] + H2O [cytoplasm] + Phosphatidylglycerophosphate (1-(11Z)-octadecenoyl,2-hexadecanoyl, 18:1(11Z)/16:0) [cytoplasm] -> ADP [cytoplasm] + H+ [cytoplasm] + Phosphatidylglycerophosphate (1-(11Z)-octadecenoyl,2-hexadecanoyl, 18:1(11Z)/16:0) [extracellular] + Phosphate [cytoplasm]
   Genes: NEPG_00976-t26_1-p1

10. Fecosterol reversible transport
   Fecosterol [extracellular] -> Fecosterol [cytoplasm]
   Genes: NEPG_02138-t26_1-p1

11. Aminophospholipid translocase (pail1819Z160), extracellular
   ATP [cytoplasm] + H2O [cytoplasm] + 1-Phosphatidyl-D-myo-inositol (1-(9Z)-octadecenoyl,2-hexadecanoyl, 18:1(9Z)/16:0) [cytoplasm] -> ADP [cytoplasm] + H+ [cytoplasm] + 1-Phosphatidyl-D-myo-inositol (1-(9Z)-octadecenoyl,2-hexadecanoyl, 18:1(9Z)/16:0) [extracellular] + Phosphate [cytoplasm]
   Genes: NEPG_00976-t26_1-p1

12. Aminophospholipid translocase (pe1801819Z), extracellular
   ATP [cytoplasm] + H2O [cytoplasm] + Phosphatidylethanolamine (18:0/18:1(9Z)) [cytoplasm] -> ADP [cytoplasm] + H+ [cytoplasm] + Phosphatidylethanolamine (18:0/18:1(9Z)) [extracellular] + Phosphate [cytoplasm]
   Genes: NEPG_00976-t26_1-p1

13. Aminophospholipid translocase (pe1819Z1829Z12Z), extracellular
   ATP [cytoplasm] + H2O [cytoplasm] + Phosphatidylethanolamine (18:1(9Z)/18:2(9Z,12Z)) [cytoplasm] -> ADP [cytoplasm] + H+ [cytoplasm] + Phosphatidylethanolamine (18:1(9Z)/18:2(9Z,12Z)) [extracellular] + Phosphate [cytoplasm]
   Genes: NEPG_00976-t26_1-p1

14. Aminophospholipid translocase (pg18111Z160), extracellular
   ATP [cytoplasm] + H2O [cytoplasm] + Phosphatidylglycerol (1-(11Z)-octadecenoyl,2-hexadecanoyl, 18:1(11Z)/16:0) [cytoplasm] -> ADP [cytoplasm] + H+ [cytoplasm] + Phosphatidylglycerol (1-(11Z)-octadecenoyl,2-hexadecanoyl, 18:1(11Z)/16:0) [extracellular] + Phosphate [cytoplasm]
   Genes: NEPG_00976-t26_1-p1

15. Aminophospholipid translocase (pg1819Z160), extracellular
   ATP [cytoplasm] + H2O [cytoplasm] + Phosphatidylglycerol (1-(9Z)-octadecenoyl,2-hexadecanoyl, 18:1(9Z)/16:0) [cytoplasm] -> ADP [cytoplasm] + H+ [cytoplasm] + Phosphatidylglycerol (1-(9Z)-octadecenoyl,2-hexadecanoyl, 18:1(9Z)/16:0) [extracellular] + Phosphate [cytoplasm]
   Genes: NEPG_00976-t26_1-p1

16. Aminophospholipid translocase (pgp1819Z160), extracellular
   ATP [cytoplasm] + H2O [cytoplasm] + Phosphatidylglycerophosphate (1-(9Z)-octadecenoyl,2-hexadecanoyl, 18:1(9Z)/16:0) [cytoplasm] -> ADP [cytoplasm] + H+ [cytoplasm] + Phosphatidylglycerophosphate (1-(9Z)-octadecenoyl,2-hexadecanoyl, 18:1(9Z)/16:0) [extracellular] + Phosphate [cytoplasm]
   Genes: NEPG_00976-t26_1-p1

17. Episterol reversible transport
   Episterol [extracellular] -> Episterol [cytoplasm]
   Genes: NEPG_02138-t26_1-p1

18. Sodium proton antiporter  HNA is 11
   H+ [extracellular] + Sodium [cytoplasm] -> H+ [cytoplasm] + Sodium [extracellular]
   Genes: NEPG_02007-t26_1-p1

19. Phosphate reversible transport via symport
   H+ [extracellular] + Phosphate [extracellular] -> H+ [cytoplasm] + Phosphate [cytoplasm]
   Genes: NEPG_00394-t26_1-p1

20. Aminophospholipid translocase (pe1801835Z9Z12Z), extracellular
   ATP [cytoplasm] + H2O [cytoplasm] + Phosphatidylethanolamine (18:0/18:3(5Z,9Z,12Z)) [cytoplasm] -> ADP [cytoplasm] + H+ [cytoplasm] + Phosphatidylethanolamine (18:0/18:3(5Z,9Z,12Z)) [extracellular] + Phosphate [cytoplasm]
   Genes: NEPG_00976-t26_1-p1

21. Aminophospholipid translocase (pe1801845Z9Z12Z15Z), extracellular
   ATP [cytoplasm] + H2O [cytoplasm] + Phosphatidylethanolamine (18:0/18:4(5Z,9Z,12Z,15Z)) [cytoplasm] -> ADP [cytoplasm] + H+ [cytoplasm] + Phosphatidylethanolamine (18:0/18:4(5Z,9Z,12Z,15Z)) [extracellular] + Phosphate [cytoplasm]
   Genes: NEPG_00976-t26_1-p1

22. Aminophospholipid translocase (pe18111Z1819Z), extracellular
   ATP [cytoplasm] + H2O [cytoplasm] + Phosphatidylethanolamine (18:1(11Z)/18:1(9Z)) [cytoplasm] -> ADP [cytoplasm] + H+ [cytoplasm] + Phosphatidylethanolamine (18:1(11Z)/18:1(9Z)) [extracellular] + Phosphate [cytoplasm]
   Genes: NEPG_00976-t26_1-p1

23. Aminophospholipid translocase (pe18111Z1845Z9Z12Z15Z), extracellular
   ATP [cytoplasm] + H2O [cytoplasm] + Phosphatidylethanolamine (18:1(11Z)/18:4(5Z,9Z,12Z,15Z)) [cytoplasm] -> ADP [cytoplasm] + H+ [cytoplasm] + Phosphatidylethanolamine (18:1(11Z)/18:4(5Z,9Z,12Z,15Z)) [extracellular] + Phosphate [cytoplasm]
   Genes: NEPG_00976-t26_1-p1

24. Aminophospholipid translocase (pe1829Z12Z1835Z9Z12Z), extracellular
   ATP [cytoplasm] + H2O [cytoplasm] + Phosphatidylethanolamine (18:2(9Z,12Z)/18:3(5Z,9Z,12Z)) [cytoplasm] -> ADP [cytoplasm] + H+ [cytoplasm] + Phosphatidylethanolamine (18:2(9Z,12Z)/18:3(5Z,9Z,12Z)) [extracellular] + Phosphate [cytoplasm]
   Genes: NEPG_00976-t26_1-p1

25. ATPase  cytosolic, EC 3.6.3.3, 3.6.3.38, 3.6.3.28, 3.6.3.21, 3.6.3.32, 3.6.3.34, 3.6.3.31, 3.6.3.20, 3.6.3.47, 3.6.3.41, 3.6.4.3, 3.6.4.7, 3.6.3.51, 3.6.4.1, 3.6.4.11, 3.6.3.6, 3.6.3.26, 3.6.3.7, 3.6.3.4, 3.6.3.49, 3.6.4.6, 3.6.4.9, 3.6.3.11, 3.6.1.3, 3.6.3.22, 3.6.3.5, 3.6.3.29, 3.6.3.18, 3.6.3.42, 3.6.3.17, 3.6.3.44, 3.6.3.19, 3.6.3.2, 3.6.3.25, 3.6.3.14, 3.6.4.8, 3.6.3.43, 3.6.3.30, 3.6.3.23, 3.6.3.8, 3.6.3.37, 3.6.3.15, 3.6.3.48, 3.6.3.36, 3.6.3.12, 3.6.4.4, 3.6.3.27, 3.6.3.24, 3.6.3.52, 3.6.3.1, 3.6.4.5, 3.6.3.54, 3.6.3.39, 3.6.1.8, 3.6.4.13, 3.6.3.10, 3.6.3.16, 3.6.1.15, 3.6.1.5, 3.6.4.2, 3.6.3.33, 3.6.3.50, 3.6.3.35, 3.6.4.12, 3.6.3.9, 3.6.3.40, 3.6.4.10, 3.6.3.53, 3.6.3.46
   ATP [cytoplasm] + H2O [cytoplasm] -> ADP [cytoplasm] + H+ [extracellular] + Phosphate [cytoplasm]
   Genes: NEPG_00976-t26_1-p1

26. Lanosterol reversible transport
   Lanosterol [extracellular] -> Lanosterol [cytoplasm]
   Genes: NEPG_02138-t26_1-p1

27. Aminophospholipid translocase (pail18111Z160), extracellular
   ATP [cytoplasm] + H2O [cytoplasm] + 1-Phosphatidyl-D-myo-inositol (1-(11Z)-octadecenoyl,2-hexadecanoyl, 18:1(11Z)/16:0) [cytoplasm] -> ADP [cytoplasm] + H+ [cytoplasm] + 1-Phosphatidyl-D-myo-inositol (1-(11Z)-octadecenoyl,2-hexadecanoyl, 18:1(11Z)/16:0) [extracellular] + Phosphate [cytoplasm]
   Genes: NEPG_00976-t26_1-p1

28. Aminophospholipid translocase (pe1819Z1835Z9Z12Z), extracellular
   ATP [cytoplasm] + H2O [cytoplasm] + Phosphatidylethanolamine (18:1(9Z)/18:3(5Z,9Z,12Z)) [cytoplasm] -> ADP [cytoplasm] + H+ [cytoplasm] + Phosphatidylethanolamine (18:1(9Z)/18:3(5Z,9Z,12Z)) [extracellular] + Phosphate [cytoplasm]
   Genes: NEPG_00976-t26_1-p1

29. Zinc (Zn2+)-Iron (Fe2+) Permease (Zip), Tcdb:2.A.55.2.3
   H+ [extracellular] + Zinc [extracellular] -> H+ [cytoplasm] + Zinc [cytoplasm]

30. H2O transport via diffusion
   H2O [extracellular] -> H2O [cytoplasm]

31. Ferrous iron uptake (GTP-dependent), plasma membrane
   Fe2+ [extracellular] + GTP [cytoplasm] + H2O [cytoplasm] -> Fe2+ [cytoplasm] + GDP [cytoplasm] + H+ [cytoplasm] + Phosphate [cytoplasm]

32. Ferric iron updtake (oxidizing), plasma membrane, EC 1.16.3.1
   4 Fe2+ [extracellular] + 4 H+ [extracellular] + O2 [extracellular] -> 4 Iron (Fe3+) [cytoplasm] + 2 H2O [extracellular]

33. L-asparate transport via proton symport (3 H)
   L-Aspartate [extracellular] + 3 H+ [extracellular] -> L-Aspartate [cytoplasm] + 3 H+ [cytoplasm]

34. Aspartate transport via proton symport (2 H)
   L-Aspartate [extracellular] + 2 H+ [extracellular] -> L-Aspartate [cytoplasm] + 2 H+ [cytoplasm]

35. Active transport
   ATP [cytoplasm] + H2O [cytoplasm] + Sulfate [cytoplasm] -> ADP [cytoplasm] + H+ [cytoplasm] + Phosphate [cytoplasm] + Sulfate [extracellular]

36. H+/K+ gastric/non-gastric P-ATPase and ABC ATPase, EC 3.6.3.12, 3.6.3.10
   ATP [cytoplasm] + H2O [cytoplasm] + Potassium [extracellular] -> ADP [cytoplasm] + H+ [extracellular] + Potassium [cytoplasm] + Phosphate [cytoplasm]

37. Uptake of Hexadecanoate by the enterocytes, EC 6.2.1.3
   ATP [cytoplasm] + CoA [cytoplasm] + Hexadecanoate (n-C16:0) [extracellular] -> AMP [cytoplasm] + Palmitoyl-CoA (n-C16:0CoA) [cytoplasm] + Diphosphate [cytoplasm]

38. Ca ATPase
   ATP [cytoplasm] + Calcium [cytoplasm] + H2O [cytoplasm] -> ADP [cytoplasm] + Calcium [extracellular] + H+ [extracellular] + Phosphate [cytoplasm]

39. Uptake of uptake of Hexadecanoate by the enterocytes by the enterocytes
   ATP [cytoplasm] + CoA [cytoplasm] + Tetradecanoate (n-C14:0) [extracellular] -> AMP [cytoplasm] + Diphosphate [cytoplasm] + Tetradecanoyl-CoA (n-C14:0CoA) [cytoplasm]

40. Major Facilitator(MFS) TCDB:2.A.1.44.1
   L-Asparagine [extracellular] -> L-Asparagine [cytoplasm]

41. ARGtiDF
   L-Arginine [extracellular] -> L-Arginine [cytoplasm]

42. L-valine transport via diffusion (extracellular to cytosol)
   L-Valine [extracellular] -> L-Valine [cytoplasm]

43. Oxidized glutathione irreversible uniport
   Oxidized glutathione [extracellular] -> Oxidized glutathione [cytoplasm]

44. L-leucine transport via diffusion
   L-Leucine [extracellular] -> L-Leucine [cytoplasm]

45. Ammonia transport  efflux  cytosol to extracellular
   Ammonium [cytoplasm] -> Ammonium [extracellular]

46. LYStiDF
   L-Lysine [extracellular] -> L-Lysine [cytoplasm]

47. L-isoleucine transport via diffusion (extracellular to cytosol)
   L-Isoleucine [extracellular] -> L-Isoleucine [cytoplasm]

48. Glucose transport  uniport
   D-Glucose [extracellular] <-> D-Glucose [cytoplasm]

49. Transport of ProProPro, Extracellular
   H+ [extracellular] + Prolyl-Prolyl-Proline [extracellular] -> H+ [cytoplasm] + Prolyl-Prolyl-Proline [cytoplasm]

50. Transport of L-Histidine with Symport of Sodium And Antiport of Proton by Snat5 Transporter
   H+ [cytoplasm] + L-Histidine [extracellular] + Sodium [extracellular] -> H+ [extracellular] + L-Histidine [cytoplasm] + Sodium [cytoplasm]

51. Menaquinone Secretion/ Uptake (Menaquinone 7)
   Menaquinone 7 [cytoplasm] -> Menaquinone 7 [extracellular]

52. Transport of TrpThrtyr, Extracellular
   H+ [extracellular] + Tryptophanyl-Threonyl-Tyrosine [extracellular] -> H+ [cytoplasm] + Tryptophanyl-Threonyl-Tyrosine [cytoplasm]

53. Transport of PhePheThr, Extracellular
   H+ [extracellular] + Phenylalanyl-Phenylalaninyl-Threonine [extracellular] -> H+ [cytoplasm] + Phenylalanyl-Phenylalaninyl-Threonine [cytoplasm]

54. Hydrogen peroxide transport via diffusion
   Hydrogen peroxide [extracellular] <-> Hydrogen peroxide [cytoplasm]

55. Transport of TyrPhetyr, Extracellular
   H+ [extracellular] + Tyrosyl-Phenylalanyl-Tyrosine [extracellular] -> H+ [cytoplasm] + Tyrosyl-Phenylalanyl-Tyrosine [cytoplasm]

56. Transport of IMP
   IMP [extracellular] -> IMP [cytoplasm]

57. L-glutamine transport via diffusion
   L-Glutamine [extracellular] -> L-Glutamine [cytoplasm]

58. Glutamine transport (Na, H coupled)
   L-Glutamine [extracellular] + H+ [cytoplasm] + 2 Sodium [extracellular] -> L-Glutamine [cytoplasm] + H+ [extracellular] + 2 Sodium [cytoplasm]

59. Transport of ThrtyrMet, Extracellular
   H+ [extracellular] + Threonyl-Tyrosyl-Methionine [extracellular] -> H+ [cytoplasm] + Threonyl-Tyrosyl-Methionine [cytoplasm]

60. Citrate reversible transport via symport
   Citrate [extracellular] + H+ [extracellular] <-> Citrate [cytoplasm] + H+ [cytoplasm]

61. Transport of MetTrpPhe, Extracellular
   H+ [extracellular] + Methionyl-Tryptophanyl-Phenylalanine [extracellular] -> H+ [cytoplasm] + Methionyl-Tryptophanyl-Phenylalanine [cytoplasm]